iAN840m (opencobra/m_model_collection): Glycine and Serine Metabolism
Organism: an organism or community that the file does not name
5 reactions and 8 genes.
The model file names no subsystems; reactions are grouped by the subsystem or pathway that their identifiers have in BiGG, VMH, KEGG or MetaCyc, so a group may be only a fragment of its pathway.

- Nicotinamide adenine dinucleotide + 3 Phospho D glycerate -> H_H + Nicotinamide adenine dinucleotide reduced + 3 Phosphohydroxypyruvate in the cytosol. phosphoglycerate_dehydrogenase (EC 1.1.1.95), encoded by serA1 or serA2.
- L Glutamate + 3 Phosphohydroxypyruvate -> 2 Oxoglutarate + O Phospho L serine in the cytosol. phosphoserine_transaminase (EC 2.6.1.52), encoded by serC.
- H2O_H2O + O Phospho L serine -> L Serine + Phosphate_HO4P in the cytosol. phosphoserine phosphatase (L serine) (EC 3.1.3.3), encoded by serB.
- L Serine -> Pyruvate_C3H3O3 + Ammonium_H4N in the cytosol. L serine deaminase (EC 4.3.1.15, 4.3.1.17, 4.3.1.19), encoded by (ilvA and sdaA) or (tdcB and sdaA).
- L Threonine + Nicotinamide adenine dinucleotide -> H_H + Nicotinamide adenine dinucleotide reduced + L 2 Amino 3 oxobutanoate in the cytosol. L threonine dehydrogenase (EC 1.1.1.103), encoded by tdh.

Genes: serA1, serA2, serC, serB, ilvA, sdaA, tdcB, tdh